AGORA 1.03 Ruminococcus sp. SR1/5: Folate metabolism
Organism: Ruminococcus sp. SR1/5
28 reactions and 21 genes.

- chorismate + L-glutamine → 4-amino-4-deoxychorismate + L-glutamate(1-) in the cytosol. 4-amino-4-deoxychorismate synthase (EC 2.6.1.85), encoded by (657323.3.peg.1523 and 657323.3.peg.1524 and 657323.3.peg.1525) or 657323.3.peg.3483 or 657323.3.peg.3483.
- 4-amino-4-deoxychorismate → 4-Aminobenzoate + H+ + pyruvate in the cytosol. 4-aminobenzoate synthase (EC 4.1.3.38), encoded by 657323.3.peg.1527.
- 2-Amino-4-hydroxy-6-hydroxymethyl-7,8-dihydropteridine + 4-Aminobenzoate → Dihydropteroate + H2O in the cytosol. dihydropteroate synthase, encoded by 657323.3.peg.394.
- ATP + Dihydropteroate + L-glutamate(1-) → ADP + 7,8-Dihydrofolate + H+ + phosphate in the cytosol. dihydrofolate synthase (EC 6.3.2.12, 6.3.2.17), encoded by 657323.3.peg.1455 or 657323.3.peg.2956.
- 7,8-Dihydrofolate + NADP+ ⇌ Folate + NADPH in the cytosol. dihydrofolate reductase, encoded by 657323.3.peg.33.
- 7,8-Dihydrofolate + H+ + NADPH ⇌ NADP+ + 5,6,7,8-Tetrahydrofolate in the cytosol. Dihydrofolate Reductase (EC 1.5.1.3), encoded by 657323.3.peg.33.
- ATP + 4 L-glutamate(1-) + 5,6,7,8-Tetrahydrofolate → pentaglutamyl folate (THF) + ADP + 3 H2O + H+ + phosphate in the cytosol. Folylpolyglutamate Synthetase, encoded by 657323.3.peg.1455 or 657323.3.peg.2956.
- ATP + L-glutamate(1-) + 5,6,7,8-Tetrahydrofolate → ADP + H+ + phosphate + Tetrahydrofolyl-[Glu](2) in the cytosol. TetrahydrofolateL-glutamate gamma-ligase (ADP-forming) (EC 6.3.2.17), encoded by 657323.3.peg.1455 or 657323.3.peg.2956.
- ATP + Formate + 5,6,7,8-Tetrahydrofolate → 10-Formyltetrahydrofolate + ADP + phosphate in the cytosol. Formate-Tetrahydrofolate Ligase, encoded by 657323.3.peg.3446 or 657323.3.peg.861.
- 10-Formyltetrahydrofolate + ATP + 4 L-glutamate(1-) → 10-formyltetrahydrofolate-[Glu](5) + ADP + 3 H2O + H+ + phosphate in the cytosol. Folylpolyglutamate Synthetase (10Fthf), encoded by 657323.3.peg.1455 or 657323.3.peg.2956.
- H2O + 5,10-Methenyltetrahydrofolate ⇌ 10-Formyltetrahydrofolate + H+ in the cytosol. Methenyltetrahydrofolate Cyclohydrolase (EC 1.5.1.15, 3.5.4.9), encoded by 657323.3.peg.3446 or (657323.3.peg.858 and 657323.3.peg.861).
- 4-Aminobenzoate + 6-hydroxymethyl-dihydropterin pyrophosphate → Dihydropteroate + Diphosphate in the cytosol. dihydropteroate synthase (EC 2.5.1.15), encoded by 657323.3.peg.394.
- 2-Amino-4-hydroxy-6-hydroxymethyl-7,8-dihydropteridine diphosphate + 4-Aminobenzoate → Dihydropteroate + Diphosphate in the cytosol. dihydropteroate synthase (EC 2.5.1.15), encoded by 657323.3.peg.394.
- 7,8-dihydroneopterin 3-triphosphate(4-) + 3 H2O → Dihydroneopterin + 2 H+ + 3 phosphate in the cytosol. alkaline phosphatase (Dihydroneopterin) (EC 3.1.3.1), encoded by 657323.3.peg.395.
- Dihydroneopterin → 6-hydroxymethyl dihydropterin + glycolaldehyde in the cytosol. dihydroneopterin aldolase, no gene assigned.
- 6-hydroxymethyl dihydropterin + ATP → 6-hydroxymethyl-dihydropterin pyrophosphate + AMP + H+ in the cytosol. 6-hydroxymethyl-dihydropterin pyrophosphokinase (EC 2.7.6.3), encoded by 657323.3.peg.393.
- meso-2,6-Diaminoheptanedioate + H2O + NADP+ ⇌ H+ + L-2-Amino-6-oxopimelate + NADPH + Ammonium in the cytosol. Meso-diaminopimelate D-dehydrogenase, encoded by 657323.3.peg.1690.
- 7,8-dihydroneopterin 3-triphosphate(4-) + H2O → Dihydroneopterin monophosphate + H+ + Diphosphate in the cytosol. Dihydroneopterin triphosphate pyrophosphatase (EC 3.6.1.67), encoded by 657323.3.peg.395.
- 5-Formiminotetrahydrofolate + 2 H+ ⇌ 5,10-Methenyltetrahydrofolate + Ammonium in the cytosol. Formiminotetrahydrofolate Cyclodeaminase (Ec 4.3.1.4), encoded by 657323.3.peg.859 and 657323.3.peg.860.
- 5,10-Methylenetetrahydrofolate + NADP+ ⇌ 5,10-Methenyltetrahydrofolate + NADPH in the cytosol. Methylenetetrahydrofolate Dehydrogenase (NADP) (EC 1.5.1.5), encoded by 657323.3.peg.858.
- 5-formyltetrahydrofolate(2-) + ATP → ADP + 5,10-Methenyltetrahydrofolate + phosphate in the cytosol. 5-Formethyltetrahydrofolate Cyclo-Ligase (EC 6.3.3.2), encoded by 657323.3.peg.292.
- 2-Amino-4-hydroxy-6-hydroxymethyl-7,8-dihydropteridine + ATP → 2-Amino-4-hydroxy-6-hydroxymethyl-7,8-dihydropteridine diphosphate + AMP + H+ in the cytosol. 2-amino-4-hydroxy-6-hydroxymethyldihydropteridine diphosphokinase, encoded by 657323.3.peg.393.
- 5-Methyltetrahydrofolate + NADP+ ⇌ 2 H+ + 5,10-Methylenetetrahydrofolate + NADPH in the cytosol. methylenetetrahydrofolate reductase NADPH2, encoded by 657323.3.peg.1963 or 657323.3.peg.872.
- 5-Methyltetrahydrofolate + NAD+ ⇌ 2 H+ + 5,10-Methylenetetrahydrofolate + NADH in the cytosol. 5-Methyltetrahydrofolate:NAD+ Oxidoreductase / Ec:1.5.1.20, encoded by 657323.3.peg.1963 or 657323.3.peg.872.
- GTP + H2O → Formamidopyrimidine nucleoside triphosphate in the cytosol. GTP 7, 8-8, 9-Dihydrolase (EC 3.5.4.16), encoded by 657323.3.peg.396.
- Formamidopyrimidine nucleoside triphosphate + H2O → 2,5-Diaminopyrimidine nucleoside triphosphate + Formate + H+ in the cytosol. Formamidopyrimidine Nucleoside Triphosphate 7, 8-8, 9-Dihydrolase (EC 3.5.4.16), encoded by 657323.3.peg.396.
- 2,5-Diaminopyrimidine nucleoside triphosphate → 2,5-Diamino-6-(5-triphosphoryl-3,4-trihydroxy-2-oxopentyl)- amino-4-oxopyrimidine in the cytosol. GTP 7, 8-8, 9-Dihydrolase (EC 3.5.4.16), encoded by 657323.3.peg.396.
- 7,8-dihydroneopterin 3-triphosphate(4-) + H2O → 2,5-Diamino-6-(5-triphosphoryl-3,4-trihydroxy-2-oxopentyl)- amino-4-oxopyrimidine in the cytosol. 2-Amino-4-Hydroxy-6- (Erythro-1, 2, 3-Trihydroxypropyl) Dihydropteridine Triphosphate 7, 8-8, 9-Dihydrolase (EC 3.5.4.16), encoded by 657323.3.peg.396.